# Teichoic acid biosynthesis - Novosphingobium sp. THN1
KEGG pathway not00552
Organism: Novosphingobium sp. THN1 (Prokaryotes > Bacteria > Alphaproteobacteria > Novosphingobium)
Derived from the reference map by orthology, which does not show that the pathway is active here.
Only part of this genome's gene assignments is listed here.
Class: Metabolism > Glycan biosynthesis and metabolism

[Reactions]
* di-trans,poly-cis-Undecaprenyl diphosphate => di-trans,poly-cis-Undecaprenyl phosphate. di-trans,poly-cis-Undecaprenyl diphosphate + H2O <=> di-trans,poly-cis-Undecaprenyl phosphate + Orthophosphate (R05627, EC 3.6.1.27). Catalysed by undecaprenyl-diphosphatase: C7W88_03935; undecaprenyl-diphosphatase: C7W88_11615.
